filtered-Reactions.tbl (DriesClose/Validation-PaRMMoSaHN): UTP and CTP dephosphorylation I
Organism: an organism or community that the file does not name
16 reactions and 15 genes.

reaction | equation | compartment | EC | gene rule | PMID
ATP phosphohydrolase (protein-secreting) | H2O + ATP -> Phosphate + H+ + ADP | cytosol | 7.1.2.2, 3.6.3.14 | (BCPNCO_14665 and BCPNCO_14675) or BCPNCO_03545 or BCPNCO_08085 or BCPNCO_08355 or BCPNCO_08820 or BCPNCO_11130 or BCPNCO_11895 or BCPNCO_12245 or BCPNCO_14115 or BCPNCO_14120 or BCPNCO_16770 or BCPNCO_17450 or BCPNCO_19485 | -
UTP phosphohydrolase | H2O + UTP -> Phosphate + H+ + UDP | cytosol | 3.6.1.15 | - | -
GTP phosphohydrolase (vesicle-releasing) | H2O + GTP -> Phosphate + H+ + GDP | cytosol | 3.6.1.15 | - | -
UTP:ammonia ligase(ADP-forming) | NH3 + ATP + UTP -> Phosphate + 2 H+ + ADP + CTP | cytosol | 6.3.4.2 | BCPNCO_14800 | -
CTP phosphohydrolase | H2O + CTP -> Phosphate + H+ + CDP | cytosol | 3.6.1.15 | - | -
UTP:L-glutamine amido-ligase (ADP-forming) | H2O + ATP + L-Glutamine + UTP -> Phosphate + 2 H+ + ADP + L-Glutamate + CTP | cytosol | 6.3.4.2 | BCPNCO_14800 | -
Thiamin diphosphate phosphohydrolase | H2O + TPP -> Phosphate + 2 H+ + Thiamine phosphate | cytosol | 3.6.1.15 | - | -
ITP phosphohydrolase | H2O + ITP -> Phosphate + H+ + IDP | cytosol | 3.6.1.15 | - | -
NTP phosphohydrolase | H2O + NTP -> Phosphate + H+ + NDP | cytosol | 3.6.1.15 | - | -
dUTP nucleotidohydrolase | H2O + dUTP -> Phosphate + H+ + dUDP | cytosol | 3.6.1.15 | - | -
nucleoside-triphosphatase (dITP) | H2O + dITP -> Phosphate + H+ + dIDP | cytosol | 3.6.1.15 | - | -
nucleoside-triphosphatase (XTP) | H2O + XTP -> Phosphate + H+ + XDP | cytosol | 3.6.1.15 | - | -
nucleoside triphosphate phosphohydrolase | H2O + dGTP -> Phosphate + H+ + dGDP | cytosol | 3.6.1.15 | - | -
nucleoside triphosphate phosphohydrolase | H2O + dATP -> Phosphate + H+ + dADP | cytosol | 3.6.1.15 | - | -
nucleoside triphosphate phosphohydrolase | H2O + dCTP -> Phosphate + H+ + dCDP | cytosol | 3.6.1.15 | - | -
NUCLEOSIDE-TRIPHOSPHATASE-RXN | H2O + TTP -> Phosphate + H+ + dTDP | cytosol | 3.6.1.15 | - | -